Nitrotoluene degradation in Capnocytophaga canimorsus
Subsystem of 28188.26 (emmamglass/PATHGENN), a genome-scale metabolic model of Capnocytophaga canimorsus. It holds 3 reactions and 2 genes.
The model file names no subsystems; reactions are grouped by the subsystem or pathway that their identifiers have in BiGG, VMH, KEGG or MetaCyc, so a group may be only a fragment of its pathway.
Identifiers like poi:BOP93_21200 are KEGG genes, often of other species, which seem to stand in for this genome's matching genes.

reaction | equation | compartment | EC | gene rule | PMID
rxn07804 | Trinitrotoluene + 2 NADPH + 2 H+ ⇌ 4-Hydroxylamino-2,6-dinitrotoluene + H2O + 2 NADP | cytosol | 1.-.-.- | poi:BOP93_21200 or ccm:Ccan_16700 | -
rxn07807 | 2 NADH + 2 H+ + Trinitrotoluene ⇌ H2O + 2 NAD + 4-Hydroxylamino-2,6-dinitrotoluene | cytosol | 1.-.-.- | poi:BOP93_21200 or ccm:Ccan_16700 | -
rxn07832 | 2 NADH + 2 H+ + Trinitrotoluene ⇌ 2-Hydroxylamino-4,6-dinitrotoluene + H2O + 2 NAD | cytosol | 1.-.-.- | poi:BOP93_21200 or ccm:Ccan_16700 | -

Genes: poi:BOP93_21200, ccm:Ccan_16700